AGORA2 Salmonella enterica subsp enterica serovar Newport str CVM 21559: Inositol phosphate metabolism
Organism: Salmonella enterica subsp enterica serovar Newport str CVM 21559
12 reactions and 13 genes.

1. D-2,3-Dikety 4-deoxy-epi-inisitol dehydratase, EC 3.7.1.22
   D-2,3-Diketo 4-deoxy-epi-inositol + H2O -> 5-Deoxy glucuronic acid + H+  (cytosol)
   Genes: SEEN559_RS29420
   MetaNetX MNXR75503

2. 1-Phosphatidyl-1D-Myo-Inositol-3, 4-Bisphosphate 4-Phosphohydrolase, EC 3.1.3.66
   H2O + 1-phosphatidyl-1D-myo-inositol 3,4-bisphosphate(5-) -> 1-phosphatidyl-1D-myo-inositol 3-phosphate(3-) + phosphate  (cytosol)
   Genes: SEEN559_RS37650
   Rhea 17196; KEGG R07299

3. Phosphatidylinositol-3, 4, 5-Trisphosphate 3-Phosphatase, EC 3.1.3.67
   H2O + 1-phosphatidyl-1D-myo-inositol 3,4-bisphosphate(5-) -> 1-phosphatidyl-1D-myo-inositol 4-phosphate(3-) + phosphate  (cytosol)
   Genes: WP_000106856.1

4. ATP:1-phosphatidyl-1D-myo-inositol-4-phosphate 5-phosphotransferase
   ATP + 1-phosphatidyl-1D-myo-inositol 4-phosphate(3-) <-> ADP + H+ + phosphatidylinositol 4,5-bisphosphate  (cytosol)
   Genes: WP_000983570.1 or WP_000818621.1

5. Phosphatidylinositol-3,4,5-trisphosphate 3-phosphohydrolase
   H2O + 1-phosphatidyl-1D-myo-inositol 3,4,5-trisphosphate(7-) <-> phosphatidylinositol 4,5-bisphosphate + phosphate  (cytosol)
   Genes: WP_000948786.1

6. Inositol-1, 3-Bisphosphate 3-Phosphatase, EC 3.1.3.64
   H2O + 1D-myo-Inositol 1,3-bisphosphate -> 1D-myo-inositol 1-phosphate(2-) + phosphate  (cytosol)
   Genes: WP_000106856.1
   MetaNetX MNXR101563

7. Myo-Inositol 1-Phosphatase, EC 3.1.3.25
   H2O + 1D-myo-inositol 1-phosphate(2-) -> myo-inositol + phosphate  (cytosol)
   Genes: SEEN559_RS32075
   Rhea 27673; KEGG R01185; MetaNetX MNXR101570

8. Inositol-1, 4, 5-Trisphosphate 3-Kinase
   ATP + 1D-myo-inositol 1,4,5-trisphosphate(6-) -> ADP + H+ + 1D-myo-inositol 1,3,4,5-tetrakisphosphate(8-)  (cytosol)
   Genes: SEEN559_RS46125 or WP_000561680.1
   MetaNetX MNXR101564

9. Inositol-3, 4-Bisphosphate 4-Phosphatase, EC 3.1.3.66
   H2O + 1D-myo-Inositol 3,4-bisphosphate -> 1D-myo-inositol 3-phosphate(2-) + phosphate  (cytosol)
   Genes: SEEN559_RS37650
   MetaNetX MNXR100776

10. Myo-Inositol 3-Phosphatase, EC 3.1.3.25
   H2O + 1D-myo-inositol 3-phosphate(2-) -> myo-inositol + phosphate  (cytosol)
   Genes: SEEN559_RS32075
   Rhea 30742; KEGG R01187; MetaNetX MNXR101574

11. Myo-Inositol 4-Phosphatase, EC 3.1.3.25
   H2O + 1D-myo-inositol 4-phosphate(2-) -> myo-inositol + phosphate  (cytosol)
   Genes: SEEN559_RS32075
   Rhea 30738; KEGG R01186; MetaNetX MNXR101579

12. myo-Inositol-hexakisphosphate 6-phosphohydrolase
   H2O + myo-inositol hexakisphosphate(12-) <-> myo-inositol 1,3,4,5,6-pentakisphosphate(10-) + phosphate  (cytosol)
   Genes: WP_001132983.1 or SEEN559_RS30295 or SEEN559_RS47135 or SEEN559_RS36850

Genes: SEEN559_RS29420, SEEN559_RS37650, WP_000106856.1, SEEN559_RS46125, WP_000561680.1, SEEN559_RS32075, WP_001132983.1, SEEN559_RS30295, SEEN559_RS47135, SEEN559_RS36850, WP_000948786.1, WP_000983570.1, WP_000818621.1